Urea cycle in Enterococcus faecalis B1734
Subsystem of AGORA2 Enterococcus faecalis B1734, a genome-scale metabolic model of Enterococcus faecalis B1734, version 2.01. It holds 4 reactions and 1 gene.

reaction | equation | compartment | EC | gene rule | PMID
G5SADs: L-Glutamate 5-Semialdehyde Dehydratase (Spontaneous) | L-Glutamate 5-semialdehyde -> 1-Pyrroline-5-carboxylate + H2O + H+ | cytosol | - | - | -
OCBT: ornithine carbamoyltransferase | Carbamoyl phosphate + Ornithine <-> L-citrulline + H+ + phosphate | cytosol | 2.1.3.3 | 1157351.3.143_21.peg | -
ORNDC: Ornithine Decarboxylase | H+ + Ornithine -> CO2 + Putrescine | cytosol | 4.1.1.17 | - | -
SPMS: Spermidine Synthase | S-Adenosylmethioninamine + Putrescine -> 5-Methylthioadenosine + H+ + Spermidine | cytosol | 2.5.1.16 | - | -